Starch and sucrose metabolism in Neisseria meningitidis (strain alpha14)
Subsystem of Path2Models BMID000000140349, a genome-scale metabolic model of Neisseria meningitidis (strain alpha14). It holds 7 reactions and 12 genes.
The model assigns no subsystems; reactions are grouped by the KEGG pathway of their KEGG reaction, so a group may be only a fragment of its pathway. Arrows are two-way because the pipeline did not curate directions.

reaction | equation | compartment | EC | gene rule | PMID
alpha-D-Glucose 6-phosphate ketol-isomerase | beta-D-fructofuranose 6-phosphate(2-) <-> alpha-D-glucose 6-phosphate(2-) | intracellular | 5.3.1.9 | NMO_1230 or NMO_1707 or MetaCyc_GJMX_1220_MONOMER or MetaCyc_GJMX_1703_MONOMER | -
alpha-D-Glucose 1-phosphate 1,6-phosphomutase | alpha-D-glucose 6-phosphate(2-) <-> alpha-D-glucose 1-phosphate(2-) | intracellular | 5.4.2.10, 5.4.2.2, 5.4.2.5, 5.4.2.6, 5.4.2.8 | NMO_0678 or MetaCyc_GJMX_1506_MONOMER | -
UTP:alpha-D-glucose-1-phosphate uridylyltransferase | H(+) + diphosphate(3-) + UDP-D-glucose(2-) <-> H(+) + UTP (3-) + alpha-D-glucose 1-phosphate(2-) | intracellular | 2.7.7.9 | NMO_0524 or MetaCyc_GJMX_521_MONOMER | -
ATP:alpha-D-glucose 6-phosphotransferase | H(+) + alpha-D-glucose 6-phosphate(2-) + ADP <-> ATP + alpha-D-glucose | intracellular | 2.7.1.1, 2.7.1.2 | NMO_1232 | -
alpha-D-Glucose 6-phosphate phosphohydrolase | H2O + alpha-D-glucose 6-phosphate(2-) <-> phosphate + alpha-D-glucose | intracellular | 3.1.3.9 | NMO_1232 | -
Maltose:phosphate 1-beta-D-glucosyltransferase | maltose + phosphate <-> D-glucopyranose + beta-D-glucose 1-phosphate(2-) | intracellular | 2.4.1.8 | NMO_1651 | -
beta-D-Glucose 1-phosphate 1,6-phosphomutase | beta-D-glucose 1-phosphate(2-) <-> beta-D-glucose 6-phosphate(2-) | intracellular | 5.4.2.6 | NMO_1650 or MetaCyc_GJMX_1646_MONOMER | -

Genes: NMO_1230, NMO_1707, MetaCyc_GJMX_1220_MONOMER, MetaCyc_GJMX_1703_MONOMER, NMO_0678, MetaCyc_GJMX_1506_MONOMER, NMO_1232, NMO_0524, MetaCyc_GJMX_521_MONOMER, NMO_1650, MetaCyc_GJMX_1646_MONOMER, NMO_1651